norspermidine biosynthesis in an organism or community that the file does not name
Subsystem of A_muciniphila_BAA835 (cumbof/muODE), a genome-scale metabolic model of an organism or community that the file does not name. It holds 3 reactions and 3 genes.

- ATP + L-Aspartate <=> ADP + 4-Phospho-L-aspartate in the cytosol. ATP:L-aspartate 4-phosphotransferase (EC 2.7.2.4), encoded by NC_010655_1_1975. KEGG R00480; MetaNetX MNXR96085.
- Phosphate + NADP + L-Aspartate4-semialdehyde <=> H+ + NADPH + 4-Phospho-L-aspartate in the cytosol. L-Aspartate-4-semialdehyde:NADP+ oxidoreductase (phosphorylating) (EC 1.2.1.11), encoded by NC_010655_1_1267. KEGG R02291; MetaNetX MNXR96039.
- L-Glutamate + L-Aspartate4-semialdehyde <=> 2-Oxoglutarate + L-2,4-Diaminobutyrate in the cytosol. L-2,4-diaminobutyrate:2-oxoglutarate 4-aminotransferase (EC 2.6.1.76), encoded by NC_010655_1_496. KEGG R06977; MetaNetX MNXR97074.

Genes: NC_010655_1_1975, NC_010655_1_1267, NC_010655_1_496